Reactions with no subsystem in an organism or community that the file does not name (part 115 of 226)
Subsystem of Universal-model-MNXref-all (YunliEricHsieh/IMIC), a genome-scale metabolic model of an organism or community that the file does not name. It holds 64337 reactions.

31819. MNXR174304_c
   CELLULOSE + sulfate <-> CPD-13005  (cytosol)

31820. MNXR184832_c
   2 sulfate + 6-O-sulfate-cellulose <-> CPD-13005 + 2 H2O  (cytosol)

31821. MNXR175351_c
   GDP + 1-4-beta-D-Glucan <-> CELLULOSE + GDP-alpha-D-glucose  (cytosol)

31822. MNXR176360_c
   CELLULOSE + H2O <-> cellotetraose  (cytosol)

31823. MNXR173350_c
   beta-D-glucose + D-cellotriose <-> cellotetraose + H2O  (cytosol)

31824. MNXR173351_c
   alpha-D-glucose + D-cellotriose <-> cellotetraose + H2O  (cytosol)

31825. MNXR173352_c
   beta-D-glucose + cellotetraose <-> cellopentaose + H2O  (cytosol)

31826. MNXR173353_c
   alpha-D-glucose + cellotetraose <-> cellopentaose + H2O  (cytosol)

31827. MNXR173421_c
   beta-D-glucose + cellopentaose <-> cellohexaose + H2O  (cytosol)

31828. MNXR173420_c
   alpha-maltoheptaose + H2O <-> alpha-D-glucose + cellohexaose  (cytosol)

31829. MNXR133553_c
   alpha-D-glucose + O2 <-> alpha-2-Dehydro-D-glucose + H2O2  (cytosol)

31830. MNXR138609_c
   Melibiose + H2O <-> alpha-D-glucose + alpha-D-galactose  (cytosol)

31831. MNXR145416_c
   lactose + H2O <-> alpha-D-glucose + alpha-D-galactose  (cytosol)

31832. MNXR146363_c
   sucrose + H2O <-> alpha-D-glucose + Beta-D-fructose  (cytosol)

31833. MNXR146364_c
   sucrose + H2O <-> alpha-D-glucose + beta-D-fructose  (cytosol)

31834. MNXR149427_c
   2 alpha-D-glucose <-> isomaltose + H2O  (cytosol)

31835. MNXR145630_c
   isomaltose + H2O <-> 2 D-glucose  (cytosol)

31836. MNXR143584_c
   D-glucose + a ubiquinone <-> D-glucono-1,5-lactone + Ubiquinol  (cytosol)

31837. MNXR133693_c
   Reduced acceptor + D-glucono-1,5-lactone <-> beta-D-glucose + Acceptor  (cytosol)

31838. MNXR131500_c
   beta-D-glucose + phenol <-> Phenyl beta-D-glucopyranoside + H2O  (cytosol)

31839. MNXR131760_c
   beta-D-glucose + DIMBOA <-> DIMBOA beta-D-glucoside + H2O  (cytosol)

31840. MNXR165081_c
   CO2 + succinate + TRIMBOA-beta-D-glucoside <-> 2-oxoglutarate + DIMBOA beta-D-glucoside + O2  (cytosol)

31841. MNXR147024_c
   H(+) + (S)-1-pyrroline-5-carboxylate + L-glutamate + H2O <-> 2-oxoglutarate + L-ornithine  (cytosol)

31842. MNXR147025_c
   (S)-1-pyrroline-5-carboxylate + L-glutamate <-> 2-oxoglutarate + L-ornithine  (cytosol)

31843. MNXR147249_c
   2-oxoglutarate + alpha-Amino acid <-> oxalo group + L-glutamate  (cytosol)

31844. MNXR121624_c
   a proteinogenic amino acid + 2-(5-methylsulfanyl)oxopentanoate <-> oxalo group + L-homomethionine  (cytosol)

31845. MNXR123854_c
   a proteinogenic amino acid + 2-Oxo-6-methylthiohexanoic acid <-> oxalo group + L-dihomomethionine  (cytosol)

31846. MNXR123855_c
   a proteinogenic amino acid + 2-Oxo-7-methylthioheptanoic acid <-> oxalo group + L-trihomomethionine  (cytosol)

31847. MNXR123856_c
   a proteinogenic amino acid + 2-Oxo-8-methylthiooctanoic acid <-> oxalo group + L-tetrahomomethionine  (cytosol)

31848. MNXR123857_c
   a proteinogenic amino acid + 2-Oxo-9-methylthiononanoic acid <-> oxalo group + L-pentahomomethionine  (cytosol)

31849. MNXR123858_c
   a proteinogenic amino acid + 2-Oxo-10-methylthiodecanoic acid <-> oxalo group + L-hexahomomethionine  (cytosol)

31850. MNXR143702_c
   an L-alpha-amino acid + 3-phenylpyruvate <-> oxalo group + L-phenylalanine  (cytosol)

31851. MNXR146940_c
   L-aspartate + oxalo group <-> oxaloacetate + alpha-Amino acid  (cytosol)

31852. MNXR144157_c
   (S)-malate + a menaquinone <-> oxaloacetate + a menaquinol  (cytosol)

31853. MNXR144765_c
   (S)-malate + ubiquinone-2 <-> ubiquinol-2 + oxaloacetate  (cytosol)

31854. MNXR144888_c
   (S)-malate + ubiquinone-2 <-> ubiquinol-8 + oxaloacetate  (cytosol)

31855. MNXR147400_c
   L-aspartate + prephenate <-> oxaloacetate + L-arogenate  (cytosol)

31856. MNXR148318_c
   dodecanoyl-CoA + oxaloacetate + H2O <-> H(+) + CoA + (2S,3S)-2-hydroxytridecane-1,2,3-tricarboxylate  (cytosol)

31857. MNXR148319_c
   dodecanoyl-CoA + oxaloacetate + H2O <-> H(+) + CoA + (2S,3S)-2-hydroxytridecane-1,2,3-tricarboxylate  (cytosol)

31858. MNXR154806_c
   L-aspartate + O2 + H2O <-> oxaloacetate + NH4(+) + H2O2  (cytosol)

31859. MNXR159576_c
   (S)-malate + menaquinone-7 <-> menaquinol-7 + oxaloacetate  (cytosol)

31860. MNXR157283_c
   2 H(+) + FADH2 + menaquinone-7 <-> FAD + menaquinol-7  (cytosol)

31861. MNXR159510_c
   menaquinol-7 + pyruvate <-> menaquinone-7 + (S)-lactate  (cytosol)

31862. MNXR162282_c
   menaquinol-7 + CO2 + acetate <-> menaquinone-7 + pyruvate + H2O  (cytosol)

31863. MNXR162796_c
   FADH2 + menaquinol-7 + fumarate <-> FAD + menaquinone-7 + succinate  (cytosol)

31864. MNXR166933_c
   menaquinol-7 + fumarate <-> menaquinone-7 + succinate  (cytosol)

31865. MNXR175858_c
   (S)-S-adenosyl-L-methionine + 2-demethylmenaquinone-7 <-> H(+) + S-adenosyl-L-homocysteine + menaquinone-7  (cytosol)

31866. MNXR171659_c
   a cytidine in RNA + (S)-S-adenosyl-L-methionine <-> a 5-methylcytidine in RNA + S-adenosyl-L-homocysteine  (cytosol)

31867. MNXR171660_c
   a cytidine in mRNA + (S)-S-adenosyl-L-methionine <-> a 5-methylcytidine in mRNA + S-adenosyl-L-homocysteine  (cytosol)

31868. MNXR171661_c
   a cytidine in tRNA + (S)-S-adenosyl-L-methionine <-> a 5-methylcytidine in tRNA + S-adenosyl-L-homocysteine  (cytosol)

31869. MNXR171665_c
   a cytidine in rRNA + (S)-S-adenosyl-L-methionine <-> a 5-methylcytidine in rRNA + S-adenosyl-L-homocysteine  (cytosol)

31870. MNXR171666_c
   cytidine(50) in tRNA + (S)-S-adenosyl-L-methionine <-> 5-methylcytidine(50) in tRNA + S-adenosyl-L-homocysteine  (cytosol)

31871. MNXR171678_c
   5-methylcytidine(72) in tRNA(Cys) + S-adenosyl-L-homocysteine <-> cytidine(72) in tRNA(Cys) + (S)-S-adenosyl-L-methionine  (cytosol)

31872. MNXR171733_c
   cytidine(72) in tRNA + (S)-S-adenosyl-L-methionine <-> 5-methylcytidine(72) in tRNA + S-adenosyl-L-homocysteine  (cytosol)

31873. MNXR171739_c
   cytidine(2499) in 23S rRNA + (S)-S-adenosyl-L-methionine <-> 5-methylcytidine(2499) in 23S rRNA + S-adenosyl-L-homocysteine  (cytosol)

31874. MNXR171790_c
   4 (S)-S-adenosyl-L-methionine + 4 L-leucine + 4 (R)-2-hydroxy-3-methylbutyrate + 8 ATP <-> 8 H(+) + 8 diphosphate + 4 S-adenosyl-L-homocysteine + 8 AMP + bassianolide  (cytosol)

31875. MNXR171791_c
   3 (S)-S-adenosyl-L-methionine + 3 (R)-2-hydroxy-3-methylbutyrate + 6 ATP + 3 L-phenylalanine <-> 6 H(+) + 6 diphosphate + 3 S-adenosyl-L-homocysteine + 6 AMP + beauvericin  (cytosol)

31876. MNXR171822_c
   a cytidine in rRNA + (S)-S-adenosyl-L-methionine <-> an N(4)-methylcytidine in rRNA + S-adenosyl-L-homocysteine  (cytosol)

31877. MNXR171823_c
   N(4)-methylcytidine(839) in 12S rRNA + S-adenosyl-L-homocysteine <-> cytidine(839) in 12S rRNA + (S)-S-adenosyl-L-methionine  (cytosol)

31878. MNXR171838_c
   adenosine(1832) in 18S rRNA + (S)-S-adenosyl-L-methionine <-> N(6)-methyladenosine(1832) in 18S rRNA + S-adenosyl-L-homocysteine  (cytosol)

31879. MNXR171851_c
   (S)-S-adenosyl-L-methionine + (2'R)-atrovenetin <-> H(+) + S-adenosyl-L-homocysteine + deoxyherqueinone  (cytosol)

31880. MNXR171853_c
   a 2'-O-methyladenosine in U2 snRNA + (S)-S-adenosyl-L-methionine <-> an N(6)-methyl-2'-O-methyladenosine in U2 snRNA + S-adenosyl-L-homocysteine  (cytosol)

31881. MNXR171897_c
   an N-terminal L-alpha-aminoacyl-[protein] + 3 (S)-S-adenosyl-L-methionine <-> an N-terminal trimethyl-L-alpha-aminoacyl-[protein] + 3 S-adenosyl-L-homocysteine  (cytosol)

31882. MNXR171923_c
   H(+) + (S)-S-adenosyl-L-methionine + acetyl-CoA + 3 malonyl-CoA <-> S-adenosyl-L-homocysteine + 3 CO2 + 4 CoA + 5-methylorsellinate  (cytosol)

31883. MNXR171930_c
   a ribonucleotide in U6 snRNA + (S)-S-adenosyl-L-methionine <-> a 2'-O-methylribonucleotide in U6 snRNA + S-adenosyl-L-homocysteine  (cytosol)

31884. MNXR172024_c
   (S)-S-adenosyl-L-methionine + benzoate <-> H(+) + S-adenosyl-L-homocysteine + o-toluate  (cytosol)

31885. MNXR172049_c
   (S)-S-adenosyl-L-methionine + cyanidin 3-O-beta-D-glucoside <-> S-adenosyl-L-homocysteine + peonidin 3-O-beta-D-glucoside  (cytosol)

31886. MNXR172052_c
   H(+) + peonidin + S-adenosyl-L-homocysteine <-> (S)-S-adenosyl-L-methionine + cyanidin  (cytosol)

31887. MNXR172209_c
   (S)-S-adenosyl-L-methionine + Se-methyl-L-selenocysteine <-> H(+) + S-adenosyl-L-homocysteine + L-selenomethionine  (cytosol)

31888. MNXR172237_c
   2'-O-Methyluridine(2552) in 23S rRNA + S-adenosyl-L-homocysteine <-> Uridine(2552) in 23S rRNA + (S)-S-adenosyl-L-methionine  (cytosol)

31889. MNXR172285_c
   tRNA containing 2'-O-methylguanosine + S-adenosyl-L-homocysteine <-> tRNA containing guanosine + (S)-S-adenosyl-L-methionine  (cytosol)

31890. MNXR172380_c
   [phosphatase 2A protein]-leucine methyl ester + S-adenosyl-L-homocysteine <-> [phosphatase 2A protein]-leucine + (S)-S-adenosyl-L-methionine  (cytosol)

31891. MNXR172445_c
   (+)-6a-Hydroxymaackiain + (S)-S-adenosyl-L-methionine <-> S-adenosyl-L-homocysteine + (+)-pisatin  (cytosol)

31892. MNXR172514_c
   (S)-S-adenosyl-L-methionine + Histone H3-K4 <-> S-adenosyl-L-homocysteine + Histone H3-[monomethyl]K4  (cytosol)

31893. MNXR172515_c
   TAF10-[monomethyl]K189 + S-adenosyl-L-homocysteine <-> TAF10-K189 + (S)-S-adenosyl-L-methionine  (cytosol)

31894. MNXR172516_c
   p53-[monomethyl]K372 + S-adenosyl-L-homocysteine <-> p53-K372 + (S)-S-adenosyl-L-methionine  (cytosol)

31895. MNXR172661_c
   (S)-S-adenosyl-L-methionine + tRNA guanine <-> S-adenosyl-L-homocysteine + tRNA containing N1-methylguanine  (cytosol)

31896. MNXR172898_c
   (S)-S-adenosyl-L-methionine + 2-isopropylmaleate <-> S-adenosyl-L-homocysteine + Unknown  (cytosol)

31897. MNXR172899_c
   Isopropylfumarate + (S)-S-adenosyl-L-methionine <-> S-adenosyl-L-homocysteine + Unknown  (cytosol)

31898. MNXR172901_c
   (S)-S-adenosyl-L-methionine + (2S,3R)-3-Isopropylmalate <-> S-adenosyl-L-homocysteine + Unknown  (cytosol)

31899. MNXR172902_c
   2R,3R)/(2S,3S)-3-Isopropylmalate + (S)-S-adenosyl-L-methionine <-> S-adenosyl-L-homocysteine + Unknown  (cytosol)

31900. MNXR172903_c
   (S)-S-adenosyl-L-methionine + 3-Butylmalate <-> S-adenosyl-L-homocysteine + Unknown  (cytosol)

31901. MNXR172904_c
   2-(1-Methylethylidine)succinate + (S)-S-adenosyl-L-methionine <-> S-adenosyl-L-homocysteine + Unknown  (cytosol)

31902. MNXR172905_c
   cis-aconitate + (S)-S-adenosyl-L-methionine <-> S-adenosyl-L-homocysteine + Unknown  (cytosol)

31903. MNXR172906_c
   (S)-S-adenosyl-L-methionine + itaconate <-> S-adenosyl-L-homocysteine + Unknown  (cytosol)

31904. MNXR172908_c
   (S)-S-adenosyl-L-methionine + isocitrate(3-) <-> S-adenosyl-L-homocysteine + Unknown  (cytosol)

31905. MNXR172909_c
   (S)-S-adenosyl-L-methionine + citrate <-> S-adenosyl-L-homocysteine + Unknown  (cytosol)

31906. MNXR172910_c
   (S)-S-adenosyl-L-methionine + 2-methylbutanedioic acid <-> S-adenosyl-L-homocysteine + Unknown  (cytosol)

31907. MNXR172911_c
   (S)-S-adenosyl-L-methionine + succinate <-> S-adenosyl-L-homocysteine + Unknown  (cytosol)

31908. MNXR172912_c
   (S)-S-adenosyl-L-methionine + mesaconate <-> S-adenosyl-L-homocysteine + Unknown  (cytosol)

31909. MNXR172913_c
   (S)-S-adenosyl-L-methionine + tricarballylate <-> S-adenosyl-L-homocysteine + Unknown  (cytosol)

31910. MNXR172914_c
   (S)-S-adenosyl-L-methionine + (S)-malate <-> S-adenosyl-L-homocysteine + Unknown  (cytosol)

31911. MNXR172915_c
   (S)-S-adenosyl-L-methionine + 2-methylmaleate <-> S-adenosyl-L-homocysteine + Unknown  (cytosol)

31912. MNXR172916_c
   (S)-S-adenosyl-L-methionine + oxaloacetate <-> S-adenosyl-L-homocysteine + Unknown  (cytosol)

31913. MNXR172917_c
   (S)-S-adenosyl-L-methionine + trans-glutaconate <-> S-adenosyl-L-homocysteine + Unknown  (cytosol)

31914. MNXR173041_c
   (S)-S-adenosyl-L-methionine + Protein L-isoaspartate <-> S-adenosyl-L-homocysteine + Protein L-isoaspartate methyl ester  (cytosol)

31915. MNXR173584_c
   (S)-S-adenosyl-L-methionine + 2-Polyprenyl-6-methoxy-1,4-benzoquinone <-> H(+) + S-adenosyl-L-homocysteine + 2-Polyprenyl-3-methyl-6-methoxy-1,4-benzoquinone  (cytosol)

31916. MNXR173586_c
   (S)-S-adenosyl-L-methionine + 2-Polyprenyl-3-methyl-5-hydroxy-6-methoxy-1,4-benzoquinone <-> H(+) + S-adenosyl-L-homocysteine + ubiquinone-2  (cytosol)

31917. MNXR173590_c
   (S)-reticuline + (S)-S-adenosyl-L-methionine <-> H(+) + S-adenosyl-L-homocysteine + (R)-laudanine  (cytosol)

31918. MNXR173644_c
   (S)-S-adenosyl-L-methionine + 8-ethyl-12-methyl-3-vinylbacteriochlorophyllide d + H2O <-> S-adenosyl-L-homocysteine + Bacteriochlorophyllide d  (cytosol)

31919. MNXR173645_c
   (S)-S-adenosyl-L-methionine + Bacteriochlorophyllide d <-> S-adenosyl-L-homocysteine + Bacteriochlorophyllide c  (cytosol)

31920. MNXR173748_c
   (S)-S-adenosyl-L-methionine + malonyl-CoA <-> S-adenosyl-L-homocysteine + Malonyl-[acp] methyl ester  (cytosol)

31921. MNXR173816_c
   (S)-S-adenosyl-L-methionine + 2-Methoxy-6-all-trans-polyprenyl-1,4-benzoquinol <-> S-adenosyl-L-homocysteine + 6-Methoxy-3-methyl-2-all-trans-polyprenyl-1,4-benzoquinol  (cytosol)

31922. MNXR174003_c
   (S)-S-adenosyl-L-methionine + PROTEIN-C-TERMINAL-S-ETC-CYSTEINE <-> S-adenosyl-L-homocysteine + PROTEIN-C-TERMINAL-S-FARNESYL-L-CYSTEINE  (cytosol)

31923. MNXR174005_c
   (S)-S-adenosyl-L-methionine + Cytochrome-c-L-methionine <-> S-adenosyl-L-homocysteine + S-methyl-L-methionine residue  (cytosol)

31924. MNXR174006_c
   (S)-S-adenosyl-L-methionine + [cytochrome c]-L-arginine <-> S-adenosyl-L-homocysteine + Cytochrome-c-N-O-methyl-arginines  (cytosol)

31925. MNXR174007_c
   (S)-S-adenosyl-L-methionine + [histone]-L-arginine <-> S-adenosyl-L-homocysteine + Histone-N-o-methyl-arginines  (cytosol)

31926. MNXR174008_c
   (S)-S-adenosyl-L-methionine + [myelin basic protein]-L-arginine <-> S-adenosyl-L-homocysteine + Myelin-N-o-methyl-arginines  (cytosol)

31927. MNXR174009_c
   (S)-S-adenosyl-L-methionine + RubosCO-lysine <-> S-adenosyl-L-homocysteine + RubisCO-N6-methyl-L-lysine  (cytosol)

31928. MNXR174010_c
   2 (S)-S-adenosyl-L-methionine + 2 Methionine-synthase-cob-II-alamins + NADPH <-> 2 S-adenosyl-L-homocysteine + NADP(+) + 2 METHIONINE-SYNTHASE-METHYLCOBALAMIN  (cytosol)

31929. MNXR174011_c
   (S)-S-adenosyl-L-methionine + 1-acyl-2-(9Z)-enoyl-sn-glycero-3-phospholipid <-> S-adenosyl-L-homocysteine + CPD-8190  (cytosol)

31930. MNXR174012_c
   (S)-S-adenosyl-L-methionine + L-1-PHOSPHATIDYL-ETHANOLAMINE <-> S-adenosyl-L-homocysteine + 1,2-diacyl-sn-glycero-3-phospho-N-methylethanolamine  (cytosol)

31931. MNXR174013_c
   (S)-S-adenosyl-L-methionine + m7G5-pppR-mRNAs <-> S-adenosyl-L-homocysteine + m7G5-pppRm-mRNAs  (cytosol)

31932. MNXR174014_c
   (S)-S-adenosyl-L-methionine + a [calmodulin] L-lysine <-> S-adenosyl-L-homocysteine + CPD-8581  (cytosol)

31933. MNXR174015_c
   (S)-S-adenosyl-L-methionine + tRNA-Holder <-> S-adenosyl-L-homocysteine + a 5-[(methylamino)methyl]-2-thiouridine34 in tRNA  (cytosol)

31934. MNXR174016_c
   (S)-S-adenosyl-L-methionine + m7G(5')pppAm <-> H(+) + S-adenosyl-L-homocysteine + m7G(5')pppm6Am  (cytosol)

31935. MNXR174018_c
   (S)-S-adenosyl-L-methionine + rRNA-Holder <-> S-adenosyl-L-homocysteine + 2-o-methyladenosine-rRNAs  (cytosol)

31936. MNXR174019_c
   (S)-S-adenosyl-L-methionine + DNA-Adenines <-> S-adenosyl-L-homocysteine + an N6-methyladenine in DNA  (cytosol)

31937. MNXR175304_c
   (S)-S-adenosyl-L-methionine + All-Amines <-> S-adenosyl-L-homocysteine + a methylated primary amine  (cytosol)

31938. MNXR175411_c
   (S)-S-adenosyl-L-methionine + DNA-Cytosines <-> S-adenosyl-L-homocysteine + a 5-methylcytosine in DNA  (cytosol)

31939. MNXR175433_c
   (S)-S-adenosyl-L-methionine + Fatty-Acids <-> S-adenosyl-L-homocysteine + Fatty-Acid-Methyl-Esters  (cytosol)

31940. MNXR175480_c
   (S)-S-adenosyl-L-methionine + GLUCURONOXYLAN-D-GLUCURONATE <-> S-adenosyl-L-homocysteine + [glucuronoxylan] 4-O-methyl-D-glucuronate  (cytosol)

31941. MNXR175918_c
   3 (S)-S-adenosyl-L-methionine + malonyl-CoA + 3 L-cysteine + NADPH + 2-hydroxybenzoyl-5'-AMP <-> 3 S-adenosyl-L-homocysteine + NADP(+) + CoA + AMP + yersiniabactin + 8 H2O  (cytosol)

31942. MNXR175961_c
   (S)-S-adenosyl-L-methionine + 26,27-dehydrozymosterol <-> H(+) + S-adenosyl-L-homocysteine + 24-alkyl sterol 1  (cytosol)

31943. MNXR175998_c
   (S)-S-adenosyl-L-methionine + gibberellin A9 <-> S-adenosyl-L-homocysteine + GA9 methyl ester  (cytosol)

31944. MNXR176002_c
   (S)-S-adenosyl-L-methionine + 2-(3-Carboxy-3-aminopropyl)-L-histidine <-> S-adenosyl-L-homocysteine + 2-3-CARBOXY-3-METHYLAMMONIOPROPYL-L-  (cytosol)

31945. MNXR176005_c
   (S)-S-adenosyl-L-methionine + 3-carboxy-3-dimethylammonio-propyl-L-his <-> S-adenosyl-L-homocysteine + DIPHTINE  (cytosol)

31946. MNXR176006_c
   (S)-S-adenosyl-L-methionine + 2-3-CARBOXY-3-METHYLAMMONIOPROPYL-L- <-> S-adenosyl-L-homocysteine + 3-carboxy-3-dimethylammonio-propyl-L-his  (cytosol)

31947. MNXR176100_c
   (S)-S-adenosyl-L-methionine + 27S-pre-rRNA-guanosine-2992 <-> S-adenosyl-L-homocysteine + 27S-pre-rRNA-2-O-methylguanosine2922  (cytosol)

31948. MNXR176102_c
   (S)-S-adenosyl-L-methionine + adenine1618 in 23S rRNA <-> S-adenosyl-L-homocysteine + 23S-rRNA-N6-methyladenine1618  (cytosol)

31949. MNXR176103_c
   2 (S)-S-adenosyl-L-methionine + adenine2085 in 23S rRNA <-> 2 S-adenosyl-L-homocysteine + 23S-rRNA-N6-dimethyladenine2085  (cytosol)

31950. MNXR176104_c
   (S)-S-adenosyl-L-methionine + a uracil747 in 23S rRNA <-> S-adenosyl-L-homocysteine + 23S-rRNA-5-methyluracil747  (cytosol)

31951. MNXR176105_c
   (S)-S-adenosyl-L-methionine + a uracil1939 in 23S rRNA <-> S-adenosyl-L-homocysteine + 23S-rRNA-5-methyluracil1939  (cytosol)

31952. MNXR176110_c
   4 (S)-S-adenosyl-L-methionine + 16S-rRNA-adenine1518-adenine1519 <-> 4 S-adenosyl-L-homocysteine + 16S-rRNA-N6-dimethyladenine1518-1519  (cytosol)

31953. MNXR176111_c
   4 (S)-S-adenosyl-L-methionine + 18S-rRNA-adenine1779-adenine1780 <-> 4 S-adenosyl-L-homocysteine + 18S-rRNA-N6-dimethyladenine1779-1780  (cytosol)

31954. MNXR176190_c
   (S)-S-adenosyl-L-methionine + cytidine-32-or-guanosine-34-tRNAs <-> S-adenosyl-L-homocysteine + 2-O-MeCyt32-or-2-O-MeGuan-34-tRNAs  (cytosol)

31955. MNXR176372_c
   3 (S)-S-adenosyl-L-methionine + Diacylglycerolhomoserines <-> 3 S-adenosyl-L-homocysteine + Diacylglycerol-NNN-trimethylhomoserines  (cytosol)

31956. MNXR176382_c
   (S)-S-adenosyl-L-methionine + an N2-methylguanine10 in tRNA <-> S-adenosyl-L-homocysteine + tRNA-Containing-N2-dimethylguanine-10  (cytosol)

31957. MNXR176383_c
   2 (S)-S-adenosyl-L-methionine + a guanine10 in tRNA <-> 2 S-adenosyl-L-homocysteine + tRNA-Containing-N2-dimethylguanine-10  (cytosol)

31958. MNXR176384_c
   (S)-S-adenosyl-L-methionine + an N2-methylguanine26 in tRNA <-> S-adenosyl-L-homocysteine + tRNA-Containing-N2-dimethylguanine-26  (cytosol)

31959. MNXR176385_c
   2 (S)-S-adenosyl-L-methionine + a guanine26 in tRNA <-> 2 S-adenosyl-L-homocysteine + tRNA-Containing-N2-dimethylguanine-26  (cytosol)

31960. MNXR176429_c
   (S)-S-adenosyl-L-methionine + adenosine1067 in 23S rRNA <-> S-adenosyl-L-homocysteine + 23S-rRNA-2-O-methyladenosine1067  (cytosol)

31961. MNXR176464_c
   (S)-S-adenosyl-L-methionine + a 3'-hydroxyflavone <-> S-adenosyl-L-homocysteine + 3'-methoxyflavone  (cytosol)

31962. MNXR176488_c
   (S)-S-adenosyl-L-methionine + 4-Hydroxyflavanones <-> S-adenosyl-L-homocysteine + 4-Methoxyflavanones  (cytosol)

31963. MNXR176519_c
   (S)-S-adenosyl-L-methionine + N-terminal-XPK <-> S-adenosyl-L-homocysteine + N-methyl-terminal-XPK  (cytosol)

31964. MNXR176520_c
   (S)-S-adenosyl-L-methionine + N-methyl-terminal-XPK <-> S-adenosyl-L-homocysteine + NN-dimethyl-terminal-XPK  (cytosol)

31965. MNXR176629_c
   (S)-S-adenosyl-L-methionine + NN-dimethyl-terminal-XPK <-> S-adenosyl-L-homocysteine + NNN-trimethyl-terminal-XPK  (cytosol)

31966. MNXR176630_c
   3 (S)-S-adenosyl-L-methionine + N-terminal-XPK <-> 3 S-adenosyl-L-homocysteine + NNN-trimethyl-terminal-XPK  (cytosol)

31967. MNXR176666_c
   (S)-S-adenosyl-L-methionine + a pseudouridine54 in tRNA <-> S-adenosyl-L-homocysteine + tRNA-N1-methylpseudouridine-54  (cytosol)

31968. MNXR176667_c
   (S)-S-adenosyl-L-methionine + an 18S rRNA pseudouridine1191 <-> S-adenosyl-L-homocysteine + 18S-rRNA-N1-methylpseudouridine-1191  (cytosol)

31969. MNXR176742_c
   (S)-S-adenosyl-L-methionine + 1-4-alpha-D-galacturonosyl <-> S-adenosyl-L-homocysteine + Methylesterified-homogalacturonan  (cytosol)

31970. MNXR176905_c
   (S)-S-adenosyl-L-methionine + 7-hydroxyisoflavones <-> S-adenosyl-L-homocysteine + 7-methoxyisoflavones  (cytosol)

31971. MNXR176953_c
   (S)-S-adenosyl-L-methionine + (9Z)-octadecenoate <-> H(+) + S-adenosyl-L-homocysteine + dihydrosterculate  (cytosol)

31972. MNXR176964_c
   (S)-S-adenosyl-L-methionine + a demethylated methyl donor <-> S-adenosyl-L-homocysteine + Methylated-methyl-acceptors  (cytosol)

31973. MNXR176998_c
   (S)-S-adenosyl-L-methionine + naringenin <-> H(+) + S-adenosyl-L-homocysteine + 4'-methoxy-5,7-dihydroxyflavanone  (cytosol)

31974. MNXR177681_c
   (S)-S-adenosyl-L-methionine + a 5-carboxymethylaminomethyl-2-thiouridine34 in tRNA <-> S-adenosyl-L-homocysteine + a 5-[(methylamino)methyl]-2-thiouridine34 in tRNA  (cytosol)

31975. MNXR177695_c
   (S)-S-adenosyl-L-methionine + rRNA-Holder <-> S-adenosyl-L-homocysteine + N2-Methyladenine-containing-rRNAs  (cytosol)

31976. MNXR177706_c
   (S)-S-adenosyl-L-methionine + rRNA-Holder <-> S-adenosyl-L-homocysteine + N6N6-Dimethyladenine-Containing-rRNAs  (cytosol)

31977. MNXR177720_c
   (S)-S-adenosyl-L-methionine + General-Protein-Substrates <-> S-adenosyl-L-homocysteine + Protein-methylthio-L-aspartates  (cytosol)

31978. MNXR177890_c
   (S)-S-adenosyl-L-methionine + 1,2-diacyl-sn-glycero-3-phospho-N,N-dimethylethanolamine <-> S-adenosyl-L-homocysteine + Lecithin  (cytosol)

31979. MNXR177947_c
   (S)-S-adenosyl-L-methionine + (S)-nicotine <-> S-adenosyl-L-homocysteine + (R)-nicotine isomethonium ion  (cytosol)

31980. MNXR178016_c
   (S)-S-adenosyl-L-methionine + Thiols <-> S-adenosyl-L-homocysteine + a methyl thioether  (cytosol)

31981. MNXR178031_c
   (S)-S-adenosyl-L-methionine + tRNA-Holder <-> S-adenosyl-L-homocysteine + tRNAs-Containing-N6-Methyladenine  (cytosol)

31982. MNXR178033_c
   (S)-S-adenosyl-L-methionine + a uridine54 in tRNA <-> S-adenosyl-L-homocysteine + tRNA-containing-5Me-uridine54  (cytosol)

31983. MNXR178059_c
   2 (S)-S-adenosyl-L-methionine + Methionine-synthase-cob-I-alamins + 2 METHIONINE-SYNTHASE-COBALAMIN + NADPH <-> 2 S-adenosyl-L-homocysteine + NADP(+) + 2 METHIONINE-SYNTHASE-METHYLCOBALAMIN  (cytosol)

31984. MNXR178068_c
   (S)-S-adenosyl-L-methionine + NADPH <-> S-adenosyl-L-homocysteine + NADP(+) + Methionine-synthase-cob-II-alamins + METHIONINE-SYNTHASE-METHYLCOBALAMIN  (cytosol)

31985. MNXR178069_c
   (S)-S-adenosyl-L-methionine + DNA-Cytosines <-> S-adenosyl-L-homocysteine + DNA-5-Methyl-Cytosines  (cytosol)

31986. MNXR178127_c
   (S)-S-adenosyl-L-methionine + TAP-GLU <-> S-adenosyl-L-homocysteine + TAP-GLUME  (cytosol)

31987. MNXR178128_c
   (S)-S-adenosyl-L-methionine + TAR-GLU <-> S-adenosyl-L-homocysteine + TAR-GLUME  (cytosol)

31988. MNXR178129_c
   (S)-S-adenosyl-L-methionine + TRG-GLU <-> S-adenosyl-L-homocysteine + TRG-GLUME  (cytosol)

31989. MNXR178130_c
   (S)-S-adenosyl-L-methionine + TSR-GLU <-> S-adenosyl-L-homocysteine + TSR-GLUME  (cytosol)

31990. MNXR178141_c
   (S)-S-adenosyl-L-methionine + DNA <-> S-adenosyl-L-homocysteine + a 5-methylcytosine in DNA  (cytosol)

31991. MNXR178209_c
   (S)-S-adenosyl-L-methionine + General-rRNA-Substrates + rRNAs <-> S-adenosyl-L-homocysteine + N6-Methyladenine-containing-rRNAs  (cytosol)

31992. MNXR178344_c
   (S)-S-adenosyl-L-methionine + 8-hydroxybergapten <-> S-adenosyl-L-homocysteine + isopimpinellin  (cytosol)

31993. MNXR178535_c
   (S)-S-adenosyl-L-methionine + 4',5,6,7-tetrahydroxyisoflavone <-> S-adenosyl-L-homocysteine + 7-methoxy, 4',5,6,7-tetrahydroxyisoflavone  (cytosol)

31994. MNXR178537_c
   (S)-S-adenosyl-L-methionine + 4',5,6,7-tetrahydroxyisoflavone <-> S-adenosyl-L-homocysteine + 6-methoxy, 4',5,6,7-tetrahydroxyisoflavone  (cytosol)

31995. MNXR178541_c
   (S)-S-adenosyl-L-methionine + 4',2,6,7-tetrahydroxyisoflavone <-> S-adenosyl-L-homocysteine + 4'-methoxy, 2,6,7-trihydroxyisoflavone  (cytosol)

31996. MNXR178543_c
   (S)-S-adenosyl-L-methionine + 4'-methoxy, 6,7-dihydroxyisoflavone <-> S-adenosyl-L-homocysteine + Alfalone  (cytosol)

31997. MNXR178544_c
   afrormosin + S-adenosyl-L-homocysteine <-> (S)-S-adenosyl-L-methionine + 4'-methoxy, 6,7-dihydroxyisoflavone  (cytosol)

31998. MNXR173654_c
   S-methyl-5'-thioadenosine + Diacylglycerylhomoserine <-> (S)-S-adenosyl-L-methionine + 1,2-Diacyl-sn-glycerol  (cytosol)

31999. MNXR174169_c
   S-methyl-5'-thioadenosine + a 3-[(3S)-3-amino-3-carboxypropyl]-uridine47 in tRNAPhe <-> (S)-S-adenosyl-L-methionine + tRNA-uridines  (cytosol)

32000. MNXR175738_c
   S-methyl-5'-thioadenosine + N-(3-Oxooctanoyl)homoserine lactone + ACP <-> (S)-S-adenosyl-L-methionine + 3-oxooctanoyl-acp  (cytosol)

32001. MNXR175741_c
   S-methyl-5'-thioadenosine + ACP + HAI-1 <-> (S)-S-adenosyl-L-methionine + O-(S-3R-hydroxybutanoylpantetheine-4'-phosphoryl)-L-serine residue  (cytosol)

32002. MNXR176003_c
   S-methyl-5'-thioadenosine + 2-(3-Carboxy-3-aminopropyl)-L-histidine <-> (S)-S-adenosyl-L-methionine + L-Histidine-[translation elongation factor 2]  (cytosol)

32003. MNXR176371_c
   S-methyl-5'-thioadenosine + Diacylglycerolhomoserines <-> (S)-S-adenosyl-L-methionine + DIACYLGLYCEROL  (cytosol)

32004. MNXR177685_c
   (S)-S-adenosyl-L-methionine + General-Protein-Substrates <-> General-Methyl-Protein-Substrates  (cytosol)

32005. MNXR177747_c
   (S)-S-adenosyl-L-methionine + 6-carboxy-5,6,7,8-tetrahydropterin <-> 5'-deoxyadenosine + NH4(+) + 7-carboxy-7-deazaguanine + L-methionine  (cytosol)

32006. MNXR177755_c
   (S)-S-adenosyl-L-methionine + alpha-D-ribose 1-methylphosphonate 5-phosphate <-> 5'-deoxyadenosine + alpha-D-ribose 1,2-cyclic phosphate 5-phosphate + L-methionine + methane  (cytosol)

32007. MNXR177769_c
   2 (S)-S-adenosyl-L-methionine + 2 hydrogen sulfide + a [lipoyl-carrier protein] N6-octanoyl-L-lysine <-> 2 5'-deoxyadenosine + Lipoyl-Protein-N6-lipoyllysine + 2 L-methionine  (cytosol)

32008. MNXR178082_c
   2 (S)-S-adenosyl-L-methionine + 2 sulfur + elemental sulfur + Protein-6-N-octanoyl-lysine <-> 2 5'-deoxyadenosine + Protein-6-N-lipoyl-lysine + 2 L-methionine  (cytosol)

32009. MNXR178629_c
   (S)-S-adenosyl-L-methionine + Reduced-flavodoxins + KETOBUTFORMLY-INACT-MONOMER <-> 5'-deoxyadenosine + Oxidized-flavodoxins + KETOBUTFORMLY-MONOMER  (cytosol)

32010. MNXR179866_c
   (S)-S-adenosyl-L-methionine + 2 sulfur + Protein N6-(octanoyl)lysine <-> 5'-deoxyadenosine + L-methionine + Protein N6-(lipoyl)lysine  (cytosol)

32011. MNXR179867_c
   (S)-S-adenosyl-L-methionine + 2 sulfur + Octanoyl-ACP <-> 5'-deoxyadenosine + Lipoyl-ACP + L-methionine  (cytosol)

32012. MNXR180083_c
   (4R,5S)-dethiobiotin + 2 (S)-S-adenosyl-L-methionine + Sulfur donor <-> 2 5'-deoxyadenosine + biotin + 2 L-methionine  (cytosol)

32013. MNXR183218_c
   2 (S)-S-adenosyl-L-methionine + Protein N6-(octanoyl)lysine + 2 Sulfur donor <-> 2 5'-deoxyadenosine + 2 L-methionine + Protein N6-(lipoyl)lysine  (cytosol)

32014. MNXR183219_c
   2 (S)-S-adenosyl-L-methionine + 2 Sulfur donor + Octanoyl-ACP <-> 2 5'-deoxyadenosine + Lipoyl-ACP + 2 L-methionine  (cytosol)

32015. MNXR183327_c
   (S)-S-adenosyl-L-methionine + AH2 + L-tyrosine <-> 5'-deoxyadenosine + 2-iminoacetate + A + L-methionine + 4-methylphenol  (cytosol)

32016. MNXR183441_c
   4-Demethylwyosine in tRNA(Phe) + 5'-deoxyadenosine + CO2 + L-methionine + H2O <-> (S)-S-adenosyl-L-methionine + pyruvate + rRNA containing N1-methylguanine  (cytosol)

32017. MNXR178401_c
   (S)-S-adenosyl-L-methionine + PD04032 <-> MONOMER0-157  (cytosol)

32018. MNXR178591_c
   (S)-S-adenosyl-L-methionine + DIACYLGLYCEROL <-> S-adenosyl-L-homocysteine + CPD4LZ-25  (cytosol)

32019. MNXR178621_c
   (S)-S-adenosyl-L-methionine + 2-demethyl-plastoquinol <-> S-adenosyl-L-homocysteine + plastoquinol A  (cytosol)

32020. MNXR179097_c
   (S)-S-adenosyl-L-methionine + Some-tRNA <-> S-adenosyl-L-homocysteine + tRNA containing N2-methylguanine  (cytosol)

32021. MNXR179098_c
   (S)-S-adenosyl-L-methionine + tRNA-Holder <-> S-adenosyl-L-homocysteine + tRNA containing N1-methyladenine  (cytosol)

32022. MNXR179101_c
   (S)-S-adenosyl-L-methionine + tRNA-Holder <-> S-adenosyl-L-homocysteine + tRNA containing 5-methylcytosine  (cytosol)

32023. MNXR179102_c
   (S)-S-adenosyl-L-methionine + tRNA-Holder <-> S-adenosyl-L-homocysteine + tRNA containing N1-methylguanine  (cytosol)

32024. MNXR179103_c
   (S)-S-adenosyl-L-methionine + tRNA-Holder <-> S-adenosyl-L-homocysteine + tRNA containing N2-methylguanine  (cytosol)

32025. MNXR179141_c
   (S)-S-adenosyl-L-methionine + psetha_BS <-> S-adenosyl-L-homocysteine + phosphatidyl-N-methylethanolamine  (cytosol)

32026. MNXR179283_c
   ubiquinone-9 + S-adenosyl-L-homocysteine <-> (S)-S-adenosyl-L-methionine + 3-demethylubiquinol-9  (cytosol)

32027. MNXR179524_c
   (S)-S-adenosyl-L-methionine + CPD-520 <-> S-adenosyl-L-homocysteine + isorhamnetin  (cytosol)

32028. MNXR179618_c
   (S)-S-adenosyl-L-methionine + CPDQT-14 <-> S-adenosyl-L-homocysteine + CPDQT-13  (cytosol)

32029. MNXR179620_c
   (S)-S-adenosyl-L-methionine + 3-(all-trans-nonaprenyl)benzene-1,2-diol <-> S-adenosyl-L-homocysteine + CPDQT-15  (cytosol)

32030. MNXR180368_c
   (S)-S-adenosyl-L-methionine + 2-methyl-6-phytyl-1,4-benzoquinone <-> S-adenosyl-L-homocysteine + 2,3-dimethyl-6-phytyl-1,4-benzoquinone  (cytosol)

32031. MNXR182505_c
   (S)-S-adenosyl-L-methionine + DNA cytosine <-> S-adenosyl-L-homocysteine + an N4-methylcytosine in DNA  (cytosol)

32032. MNXR182555_c
   (S)-S-adenosyl-L-methionine + tRNA-Holder <-> S-adenosyl-L-homocysteine + tRNAs-with-N7-methyl-guanine  (cytosol)

32033. MNXR182872_c
   (S)-S-adenosyl-L-methionine + Fatty acid <-> S-adenosyl-L-homocysteine + a fatty acid methyl ester  (cytosol)

32034. MNXR182920_c
   (S)-S-adenosyl-L-methionine + a substituted amine <-> S-adenosyl-L-homocysteine + a methylated primary amine  (cytosol)

32035. MNXR183176_c
   (S)-S-adenosyl-L-methionine + tRNA adenine <-> S-adenosyl-L-homocysteine + rRNA containing N6-methyladenine  (cytosol)

32036. MNXR183273_c
   (S)-S-adenosyl-L-methionine + Malonyl-acyl-carrierprotein- <-> S-adenosyl-L-homocysteine + Malonyl-[acp] methyl ester  (cytosol)

32037. MNXR183345_c
   3 (S)-S-adenosyl-L-methionine + 2-(3-Carboxy-3-aminopropyl)-L-histidine <-> 3 S-adenosyl-L-homocysteine + Diphthine  (cytosol)

32038. MNXR183422_c
   7-[(3S)-3-Amino-3-carboxypropyl]-4-demethylwyosine in tRNA(Phe) + (S)-S-adenosyl-L-methionine <-> S-adenosyl-L-homocysteine + 7-[(3S)-(3-Amino-3-carboxypropyl)]wyosine in tRNA(Phe)  (cytosol)

32039. MNXR183449_c
   (S)-S-adenosyl-L-methionine + 7-[(3S)-(3-Amino-3-carboxypropyl)]wyosine in tRNA(Phe) <-> S-adenosyl-L-homocysteine + 7-[(3S)-3-Amino-3-(methoxycarbonyl)propyl]wyosine in tRNA(Phe)  (cytosol)

32040. MNXR183450_c
   (S)-S-adenosyl-L-methionine + CO2 + 7-[(3S)-3-Amino-3-(methoxycarbonyl)propyl]wyosine in tRNA(Phe) <-> S-adenosyl-L-homocysteine + Wybutosine in tRNA(Phe)  (cytosol)

32041. MNXR183472_c
   2 (S)-S-adenosyl-L-methionine + Sulfur donor + tRNA containing 6-isopentenyladenosine <-> S-adenosyl-L-homocysteine + 5'-deoxyadenosine + L-methionine + 2-Methylthio-N6-dimethylallyladenine in tRNA  (cytosol)

32042. MNXR183474_c
   (S)-S-adenosyl-L-methionine + 2-Thio-N6-dimethylallyladenine in tRNA <-> S-adenosyl-L-homocysteine + 2-Methylthio-N6-dimethylallyladenine in tRNA  (cytosol)

32043. MNXR183476_c
   2 (S)-S-adenosyl-L-methionine + Sulfur donor + N6-L-Threonylcarbamoyladenine in tRNA <-> S-adenosyl-L-homocysteine + 5'-deoxyadenosine + L-methionine + 2-Methylthio-N6-L-threonylcarbamoyladenine in tRNA  (cytosol)

32044. MNXR183478_c
   (S)-S-adenosyl-L-methionine + 2-Thio-N6-L-threonylcarbamoyladenine in tRNA <-> S-adenosyl-L-homocysteine + 2-Methylthio-N6-L-threonylcarbamoyladenine in tRNA  (cytosol)

32045. MNXR183479_c
   2 (S)-S-adenosyl-L-methionine + Sulfur donor + Protein aspartate <-> S-adenosyl-L-homocysteine + 5'-deoxyadenosine + [Ribosomal protein S12]-3-methylthioaspartate + L-methionine  (cytosol)

32046. MNXR183483_c
   (S)-S-adenosyl-L-methionine + 3-O-Phospho-alpha-D-Man-(1->2)-alpha-D-Man-(1->2)-alpha-D-Man-(1->3)-alpha-D-Man-(1->3)-[alpha-D-Man-(1->2)-alpha-D-Man-(1->2)-alpha-D-Man-(1->3)-alpha-D-Man-(1->3)]n-alpha-D-Man-(1->3)-alpha-D-Man-(1->3)-alpha-D-GlcNAc-diphospho-ditrans,octacis-undecaprenol <-> S-adenosyl-L-homocysteine + 3-O-Methylphospho-alpha-D-Man-(1->2)-alpha-D-Man-(1->2)-alpha-D-Man-(1->3)-alpha-D-Man-(1->3)-[alpha-D-Man-(1->2)-alpha-D-Man-(1->2)-alpha-D-Man-(1->3)-alpha-D-Man-(1->3)]n-alpha-D-Man-(1->3)-alpha-D-Man-(1->3)-alpha-D-GlcNAc-diphospho-ditrans,octacis-undecaprenol  (cytosol)

32047. MNXR183501_c
   2 (S)-S-adenosyl-L-methionine + tRNA adenine <-> 2 S-adenosyl-L-homocysteine + N6-Dimethyladenine in rRNA  (cytosol)

32048. MNXR183505_c
   (S)-S-adenosyl-L-methionine + Carbapenem biosynthesis intermediate 1 <-> H(+) + S-adenosyl-L-homocysteine + 3-[(2-aminoethyl)sulfanyl]-6-methyl-7-oxo-1-azabicyclo[3.2.0]heptane-2-carboxylic acid  (cytosol)

32049. MNXR183506_c
   (S)-S-adenosyl-L-methionine + 3-[(2-aminoethyl)sulfanyl]-6-methyl-7-oxo-1-azabicyclo[3.2.0]heptane-2-carboxylic acid <-> H(+) + S-adenosyl-L-homocysteine + 3-[(2-aminoethyl)sulfanyl]-6-ethyl-7-oxo-1-azabicyclo[3.2.0]heptane-2-carboxylic acid  (cytosol)

32050. MNXR183507_c
   (S)-S-adenosyl-L-methionine + Carbapenem biosynthesis intermediate 3 <-> H(+) + S-adenosyl-L-homocysteine + Carbapenem biosynthesis intermediate 4  (cytosol)

32051. MNXR183560_c
   (S)-S-adenosyl-L-methionine + demethylmenaquinol-4 <-> H(+) + S-adenosyl-L-homocysteine + menaquinol-4  (cytosol)

32052. MNXR183573_c
   12-ethyl-8-isobutylbacteriochlorophyllide d + (S)-S-adenosyl-L-methionine <-> 12-ethyl-8-isobutylbacteriochlorophyllide c + S-adenosyl-L-homocysteine  (cytosol)

32053. MNXR183813_c
   12-ethyl-8-isobutylbacteriochlorophyllide e + 2 5'-deoxyadenosine + 2 L-methionine <-> 12-ethyl-8-isobutylbacteriochlorophyllide c + 2 (S)-S-adenosyl-L-methionine + H2O  (cytosol)

32054. MNXR185697_c
   12-ethyl-8-isobutylbacteriochlorophyllide c + (S)-S-adenosyl-L-methionine + H2O <-> 12-ethyl-71-hydroxy-8-isobutylbacteriochlorophyllide c + 5'-deoxyadenosine + L-methionine  (cytosol)

32055. MNXR184812_c
   12-ethyl-71,71-dihydroxy-8-isobutylbacteriochlorophyllide c + 5'-deoxyadenosine + L-methionine <-> 12-ethyl-71-hydroxy-8-isobutylbacteriochlorophyllide c + (S)-S-adenosyl-L-methionine + H2O  (cytosol)

32056. MNXR179628_c
   diphosphate + (S)-S-adenosyl-L-methionine + phosphate <-> ATP + L-methionine  (cytosol)

32057. MNXR150353_c
   4-methylsulfanyl-2-oxobutanoate + an L-alpha-amino acid <-> oxalo group + L-methionine  (cytosol)

32058. MNXR147017_c
   CO2 + an aldehyde <-> oxalo group  (cytosol)

32059. MNXR147194_c
   NADH + NH4(+) + oxalo group <-> an L-alpha-amino acid + NAD(+) + H2O  (cytosol)

32060. MNXR136783_c
   CO2 + Phenanthroviridone aglycon <-> an L-alpha-amino acid + dehydrorabelomycin  (cytosol)

32061. MNXR147195_c
   NADH + NH4(+) + 2-Oxo acid <-> an L-alpha-amino acid + NAD(+) + H2O  (cytosol)

32062. MNXR147196_c
   an L-alpha-amino acid + O2 + H2O <-> NH4(+) + oxalo group + H2O2  (cytosol)

32063. MNXR133581_c
   Reduced acceptor + compound 0110392 + NH4(+) <-> 1,9-Diaminononane + Acceptor + H2O  (cytosol)

32064. MNXR123675_c
   4-(3-pyridyl)-3-butenoate + a reduced unknown two electron carrier <-> 3-Pyridinebutanoic acid + Acceptor  (cytosol)

32065. MNXR123676_c
   3-Pyridinebutanoic acid <-> 3-pyridylacetic acid  (cytosol)

32066. MNXR177902_c
   4-(3-pyridyl)-3-butenoate <-> 3-Pyridinebutanoic acid  (cytosol)

32067. MNXR123694_c
   threohydrobupropion + Acceptor <-> a reduced unknown two electron carrier + bupropion  (cytosol)

32068. MNXR123695_c
   a reduced unknown two electron carrier + bupropion <-> Erythrohydrobupropion + Acceptor  (cytosol)

32069. MNXR177913_c
   Erythrohydrobupropion <-> bupropion  (cytosol)

32070. MNXR123696_c
   3-chlorobenzoate <-> bupropion  (cytosol)

32071. MNXR177911_c
   Hydroxybupropion + Oxidized-Flavoproteins + H2O <-> Reduced-Flavoproteins + O2 + bupropion  (cytosol)

32072. MNXR177906_c
   trans-3-hydroxycotinine + Oxidized-Flavoproteins + H2O <-> Reduced-Flavoproteins + O2 + (-)-cotinine  (cytosol)

32073. MNXR177907_c
   5'-Hydroxycotinine + Oxidized-Flavoproteins + H2O <-> Reduced-Flavoproteins + O2 + (-)-cotinine  (cytosol)

32074. MNXR177908_c
   N'-Hydroxymethylnorcotinine + Oxidized-Flavoproteins + H2O <-> Reduced-Flavoproteins + O2 + (-)-cotinine  (cytosol)

32075. MNXR177910_c
   N'-Hydroxymethylnorcotinine + Reduced-Flavoproteins + O2 <-> Oxidized-Flavoproteins + norcotinine + H2O  (cytosol)

32076. MNXR177936_c
   Reduced-Flavoproteins + androst-4-ene-3,17-dione + O2 <-> Oxidized-Flavoproteins + 19-hydroxyandrost-4-ene-3,17-dione + H2O  (cytosol)

32077. MNXR177937_c
   Reduced-Flavoproteins + O2 + 19-hydroxyandrost-4-ene-3,17-dione <-> Oxidized-Flavoproteins + 19-oxo-androst-4-ene-3,17-dione + 2 H2O  (cytosol)

32078. MNXR177938_c
   formate + Oxidized-Flavoproteins + estrone + H2O <-> Reduced-Flavoproteins + 19-oxo-androst-4-ene-3,17-dione + O2  (cytosol)

32079. MNXR177939_c
   testosterone + Reduced-Flavoproteins + O2 <-> 19-hydroxytestosterone + Oxidized-Flavoproteins + H2O  (cytosol)

32080. MNXR158470_c
   testosterone + O2 <-> 19-hydroxytestosterone + H2O  (cytosol)

32081. MNXR188603_c
   H(+) + testosterone + O2 + NADPH <-> 19-hydroxytestosterone + NADP(+) + H2O  (cytosol)

32082. MNXR134882_c
   5-methyl-3-hydroxy-hexanoyl-ACP + NADP(+) <-> 5-methyl-3-oxo-hexanoyl-ACP + NADPH  (cytosol)

32083. MNXR134884_c
   NADP(+) + 5-methyl-hexanoyl-ACP <-> NADPH + 5-methyl-trans-hex-2-enoyl-ACP  (cytosol)

32084. MNXR134883_c
   5-methyl-3-hydroxy-hexanoyl-ACP <-> 5-methyl-trans-hex-2-enoyl-ACP + H2O  (cytosol)

32085. MNXR134936_c
   NADH + 5-methyl-trans-hex-2-enoyl-ACP <-> NAD(+) + 5-methyl-hexanoyl-ACP  (cytosol)